# Sphingolipid metabolism - Azotobacter vinelandii CA
KEGG pathway avl00600
Organism: Azotobacter vinelandii CA (Prokaryotes > Bacteria > other Gammaproteobacteria > Azotobacter)
Genes are placed on KEGG's reference pathway by orthology. The organism may not use every step.
Class: Metabolism > Lipid metabolism

## Reactions
- Palmitoyl-CoA => 3-Dehydrosphinganine. Palmitoyl-CoA + L-Serine <=> 3-Dehydrosphinganine + CoA + CO2 (R01281, EC 2.3.1.50). Catalysed by serine palmitoyltransferase: AvCA_44240.
- 3-Dehydrosphinganine => Oxidized ceramide. 3-Dehydrosphinganine + Acyl-CoA <=> Oxidized ceramide + CoA (R13552, EC 2.3.1.-). Catalysed by bacterial ceramide synthase: AvCA_44290.
- Oxidized ceramide <=> Dihydroceramide (R13564, EC 1.-.-.-). Catalysed by ceramide reductase: AvCA_44260.
- Digalactosylceramide => Galactosylceramide. Digalactosylceramide + H2O <=> Galactosylceramide + D-Galactose (R04019, EC 3.2.1.22). Catalysed by alpha-galactosidase: melA (AvCA_51420); alpha-galactosidase: AvCA_51410.
- alpha-D-Galactosyl-(1->4)-beta-D-galactosyl-(1->4)-beta-D-glucosyl-(1<->1)-ceramide => Lactosylceramide. alpha-D-Galactosyl-(1->4)-beta-D-galactosyl-(1->4)-beta-D-glucosyl-(1<->1)-ceramide + H2O <=> D-Galactose + Lactosylceramide (R03618, EC 3.2.1.22). Catalysed by alpha-galactosidase: melA; alpha-galactosidase: AvCA_51410.
